AGORA2 Bifidobacterium animalis subsp lactis B420: Unassigned
Organism: Bifidobacterium animalis subsp lactis B420
3 reactions and 2 genes.

1. ATP:(R)-Glycerate 3-Phosphotransferase Ec:2.7.1.31
   ATP + D-glycerate → 3-Phospho-D-glycerate + ADP + H+  (cytosol)
   Genes: W7Y_RS05270
   MetaNetX MNXR2756

2. Isocitrate:NADP+ Oxidoreductase (Decarboxylating) Ec:1.1.1.42
   Isocitrate + NADP+ ⇌ oxalatosuccinate(3-) + H+ + NADPH  (cytosol)
   Genes: W7Y_RS03800
   KEGG R01899; MetaNetX MNXR105340

3. Oxalosuccinate:NADP+ Oxidoreductase (Decarboxylating) Ec:1.1.1.42
   oxalatosuccinate(3-) + H+ → 2-Oxoglutarate + CO2  (cytosol)
   Genes: W7Y_RS03800
   KEGG R00268; MetaNetX MNXR105305